One subsystem of AGORA2 Campylobacter coli RM2228, a genome-scale metabolic model of Campylobacter coli RM2228, version 2.01: 54 reactions and 32 genes.

1. Adenylate Kinase, EC 2.7.4.3
   AMP + ATP <-> 2 ADP  (cytosol)
   Genes: 306254.7.274_17.peg

2. adenylate kinase (Inorganic triphosphate), EC 2.7.4.3
   AMP + triphosphate(5-) <-> ADP + Diphosphate  (cytosol)
   Genes: FOC43_RS04345 [WP_002776379.1] or CCO_RS01340

3. Adentylate Kinase (GTP), EC 2.7.4.10, 2.7.4.4
   AMP + GTP <-> ADP + GDP  (cytosol)
   Genes: 306254.7.274_17.peg

4. Adenosine Kinase, EC 2.7.1.20, 2.7.1.74
   Adenosine + ATP -> ADP + AMP + H+  (cytosol)
   Genes: CCO_RS08290 or WP_002779497.1

5. Adenylosuccinate Synthase, EC 6.3.4.4
   L-aspartate + GTP + IMP -> N6-(1,2-Dicarboxyethyl)-AMP + GDP + 2 H+ + phosphate  (cytosol)
   Genes: 306254.7.1516.peg

6. 3, 5-Bisphosphate Nucleotidase, EC 3.1.3.7, 3.1.3.97
   H2O + adenosine 3,5-bismonophosphate(4-) -> AMP + phosphate  (cytosol)
   Genes: CCO_RS06840 or CCO_RS07840

7. ATPcytidine 5-Phosphotransferase, EC 2.7.1.213, 2.7.1.48
   ATP + Cytidine -> ADP + CMP + H+  (cytosol)
   Genes: WP_002787834.1

8. cytidine kinase (GTP), EC 2.7.1.213, 2.7.1.48
   Cytidine + GTP -> CMP + GDP + H+  (cytosol)
   Genes: WP_002787834.1

9. Cytidylate Kinase (CMP), EC 2.7.4.14, 2.7.4.25
   ATP + CMP <-> ADP + CDP  (cytosol)

10. adenylate kinase (CTP)
   AMP + CTP <-> ADP + CDP  (cytosol)
   Genes: 306254.7.274_17.peg

11. Nucleoside-Diphosphate Kinase (ATP:CDP), EC 2.7.4.6
   ATP + CDP <-> ADP + CTP  (cytosol)
   Genes: CCO_RS04460 or ndk [WP_002778209.1]

12. dCTP deaminase, EC 3.5.4.13
   CTP + H2O + H+ -> Ammonium + UTP  (cytosol)
   Genes: CCO_RS02340 or WP_002777629.1

13. CTP Synthase (NH3), EC 6.3.4.2
   ATP + Ammonium + UTP -> ADP + CTP + 2 H+ + phosphate  (cytosol)
   Genes: CCO_RS07220 or (CCO_RS01235 or FOC43_RS04240 [WP_002776416.1])

14. UTPcytidine 5-phosphotransferase, EC 2.7.1.48
   Cytidine + UTP -> CMP + H+ + UDP  (cytosol)
   Genes: WP_002787834.1

15. Nucleoside-Diphosphate Kinase (ATP:UDP), EC 2.7.4.6
   ATP + UDP <-> ADP + UTP  (cytosol)
   Genes: 306254.7.917_16.peg

16. Uridine triphosphate:AMP phosphotransferase, EC 2.7.4.10
   AMP + UTP <-> ADP + UDP  (cytosol)
   Genes: 306254.7.274_17.peg

17. Ribonucleoside-Diphosphate Reductase (CDP), EC 1.17.4.1
   CDP + Reduced thioredoxin -> dCDP + H2O + Oxidized thioredoxin  (cytosol)
   Genes: CCO_RS03900 or CCO_RS07235

18. adenylate kinase (dCTP)
   AMP + dCTP <-> ADP + dCDP  (cytosol)
   Genes: 306254.7.274_17.peg

19. Nucleoside-Diphosphate Kinase (ATP:dCDP), EC 2.7.4.6
   ATP + dCDP <-> ADP + dCTP  (cytosol)
   Genes: CCO_RS04460 or ndk [WP_002778209.1]

20. dCTP deaminase, EC 3.5.4.13
   dCTP + H2O + H+ -> dUTP + Ammonium  (cytosol)
   Genes: CCO_RS02340 or WP_002777629.1

21. adenylate kinase (dUTP)
   AMP + dUTP <-> ADP + dUDP  (cytosol)
   Genes: 306254.7.274_17.peg

22. Nucleoside-Diphosphate Kinase (ATP:dUDP), EC 2.7.4.6
   ATP + dUDP <-> ADP + dUTP  (cytosol)
   Genes: CCO_RS04460 or ndk [WP_002778209.1]

23. ATP:dUMP Phosphotransferase, EC 3.2.1.18
   ATP + dUMP <-> ADP + dUDP  (cytosol)
   Genes: (gmk [WP_002777315.1] or CCO_RS03055) or tmk [WP_002780065.1]

24. Deoxyguanylate Kinase (dGMP:ATP), EC 2.7.4.12, 2.7.4.13, 2.7.4.8
   ATP + dGMP <-> ADP + dGDP  (cytosol)
   Genes: (CCO_RS03055 or gmk [WP_002777315.1]) or (gmk [WP_002777315.1] or CCO_RS03055)

25. adenylate kinase (dGTP)
   AMP + dGTP <-> ADP + dGDP  (cytosol)
   Genes: 306254.7.274_17.peg

26. Nucleoside-Diphosphate Kinase (ATP:dGDP), EC 2.7.4.6
   ATP + dGDP <-> ADP + dGTP  (cytosol)
   Genes: CCO_RS04460 or ndk [WP_002778209.1]

27. Deoxyuridine Kinase (ATP:Deoxyuridine), EC 2.7.1.145, 2.7.1.21
   ATP + Deoxyuridine -> ADP + dUMP + H+  (cytosol)
   Genes: WP_002779201.1

28. Thymidylate Synthase, EC 2.1.1.45
   dUMP + 5,10-Methylenetetrahydrofolate -> 7,8-Dihydrofolate + dTMP  (cytosol)

29. DTMP Kinase, EC 2.7.4.12, 2.7.4.13, 2.7.4.9
   ATP + dTMP -> ADP + dTDP  (cytosol)
   Genes: CCO_RS00850 or tmk [WP_002780065.1]

30. adenylate kinase (dTTP)
   AMP + dTTP <-> ADP + dTDP  (cytosol)
   Genes: 306254.7.274_17.peg

31. Nucleoside-Diphosphate Kinase (ATP:dTDP), EC 2.7.4.6
   ATP + dTDP <-> ADP + dTTP  (cytosol)
   Genes: CCO_RS04460 or ndk [WP_002778209.1]

32. Deoxyuridine Phosphorylase, EC 2.4.2.1, 2.4.2.2, 2.4.2.3, 2.4.2.4
   Deoxyuridine + phosphate <-> 2-Deoxy-D-ribose 1-phosphate + uracil  (cytosol)
   Genes: FOC43_RS07225 [WP_002779357.1]

33. IMP Dehydrogenase, EC 1.1.1.205
   H2O + IMP + NAD+ -> H+ + NADH + Xanthosine 5-phosphate  (cytosol)
   Genes: 306254.7.537_19.peg

34. GMP Synthase, EC 6.3.5.2
   ATP + L-glutamine + H2O + Xanthosine 5-phosphate -> AMP + L-glutamate + GMP + 2 H+ + Diphosphate  (cytosol)
   Genes: 306254.7.746_17.peg

35. Guanylate Kinase (GMP:ATP), EC 2.7.4.8
   ATP + GMP <-> ADP + GDP  (cytosol)
   Genes: (CCO_RS03055 or gmk [WP_002777315.1]) or (CCO_RS03055 or gmk [WP_002777315.1])

36. guanylate kinase (GMPdATP), EC 2.7.4.8
   dATP + GMP <-> dADP + GDP  (cytosol)
   Genes: CCO_RS03055 or gmk [WP_002777315.1]

37. adenylate kinase (dATP)
   AMP + dATP <-> ADP + dADP  (cytosol)
   Genes: 306254.7.274_17.peg

38. Nucleoside-Diphosphate Kinase (ATP:dADP), EC 2.7.4.6
   ATP + dADP <-> ADP + dATP  (cytosol)
   Genes: CCO_RS04460 or ndk [WP_002778209.1]

39. ATP:AMP Phosphotransferase Ec:2.7.4.11
   ATP + dAMP(2-) <-> ADP + dADP  (cytosol)
   Genes: FOC43_RS04345 [WP_002776379.1] or CCO_RS01340

40. Nucleoside-Diphosphate Kinase (ATP:GDP), EC 2.7.4.6
   ATP + GDP <-> ADP + GTP  (cytosol)
   Genes: CCO_RS04460 or ndk [WP_002778209.1]

41. Nucleoside-Diphosphate Kinase (ATP:DIDP), EC 2.7.4.6
   ATP + dIDP <-> ADP + dITP(4-)  (cytosol)
   Genes: ndk [WP_002778209.1]

42. Nucleoside-Diphosphate Kinase (ATP:IDP), EC 2.7.4.6
   ATP + IDP(3-) <-> ADP + ITP(3-)  (cytosol)
   Genes: CCO_RS04460 or ndk [WP_002778209.1]

43. ATP:nucleoside-phosphate phosphotransferase
   ATP + Nucleoside phosphate <-> ADP + Nucleoside diphosphate  (cytosol)
   Genes: CCO_RS03055 or gmk [WP_002777315.1]

44. guanosine-3,5-bis(diphosphate) 3-diphosphatase, EC 3.1.7.2
   H2O + Guanosine 3,5-bis(diphosphate) -> GDP + Diphosphate  (cytosol)
   Genes: CCO_RS01585

45. Purine-Nucleoside Phosphorylase (Adenosine), EC 2.4.2.1
   Adenosine + phosphate <-> Adenine + alpha-D-Ribose 1-phosphate  (cytosol)
   Genes: FOC43_RS07225 [WP_002779357.1]

46. Purine-Nucleoside Phosphorylase (Xanthosine), EC 2.4.2.-, 2.4.2.1
   phosphate + xanthosine <-> alpha-D-Ribose 1-phosphate + Xanthine  (cytosol)
   Genes: FOC43_RS07225 [WP_002779357.1]

47. Ribonucleoside-Diphosphate Reductase (ADP), EC 1.17.4.1
   ADP + Reduced thioredoxin -> dADP + H2O + Oxidized thioredoxin  (cytosol)
   Genes: CCO_RS03900 or CCO_RS07235

48. Ribonucleoside-Diphosphate Reductase (GDP), EC 1.17.4.1
   GDP + Reduced thioredoxin -> dGDP + H2O + Oxidized thioredoxin  (cytosol)
   Genes: CCO_RS03900 or CCO_RS07235

49. Ribonucleoside-Diphosphate Reductase (UDP), EC 1.17.4.1
   Reduced thioredoxin + UDP -> dUDP + H2O + Oxidized thioredoxin  (cytosol)
   Genes: CCO_RS03900 or CCO_RS07235

50. Sulfate Adenylyltransferase, EC 2.7.7.4
   ATP + H+ + sulfate -> 5-adenylyl sulfate(2-) + Diphosphate  (cytosol)
   Genes: 306254.7.1400_10.peg or 306254.7.1401_9.peg

51. Adenylyl-Sulfate Kinase, EC 2.7.1.25
   5-adenylyl sulfate(2-) + ATP -> ADP + H+ + Phosphoadenosine phosphosulfate  (cytosol)
   Genes: 306254.7.1403.peg

52. Thymidine Kinase (ATP:Thymidine), EC 2.7.1.145, 2.7.1.21
   ATP + Thymidine -> ADP + dTMP + H+  (cytosol)
   Genes: WP_002779201.1

53. UMP Kinase, EC 2.7.4.14, 2.7.4.22, 2.7.4.4
   ATP + UMP <-> ADP + UDP  (cytosol)
   Genes: (CCO_RS01340 or FOC43_RS04345 [WP_002776379.1]) or (CCO_RS03055 or gmk [WP_002777315.1])

54. Guanosine Aminohydrolase, EC 3.5.4.15
   Guanosine + H2O + H+ <-> Ammonium + xanthosine  (cytosol)
   Genes: CCO_RS08445

Subsystem: Nucleotide interconversion